ec042 (PaulineGHG/aucomana): glucosylglycerol biosynthesis
Organism: an organism or community that the file does not name
3 reactions and 6 genes.

1. glucose-1-phosphate adenylyltransferase (GLUC1PADENYLTRANS-RXN)
   H+ + ATP + α-D-glucopyranose 1-phosphate → ADP-α-D-glucose + diphosphate  (cytosol)
   Genes: (EC042_3697) or (EC042_2031)

2. glycerol-3-phosphate dehydrogenase (GLYC3PDEHYDROGBIOSYN-RXN)
   glycerone phosphate + NAD(P)H + H+ → NAD(P)+ + sn-glycerol 3-phosphate  (cytosol)
   Genes: EC042_3918

3. phosphoglucomutase (PHOSPHOGLUCMUT-RXN)
   α-D-glucopyranose 1-phosphate ⇌ D-glucopyranose 6-phosphate  (cytosol)
   Genes: (EC042_0716) or (EC042_3467 and EC042_2275)

Genes: EC042_3697, EC042_2031, EC042_3918, EC042_0716, EC042_3467, EC042_2275